Sphingolipid metabolism in Pyrococcus kodakaraensis (strain ATCC BAA-918 / JCM 12380 / KOD1)
Subsystem of Path2Models BMID000000140916, a genome-scale metabolic model of Pyrococcus kodakaraensis (strain ATCC BAA-918 / JCM 12380 / KOD1). It holds 2 reactions and 1 gene.
The model assigns no subsystems; reactions are grouped by the KEGG pathway of their KEGG reaction, so a group may be only a fragment of its pathway. Arrows are two-way because the pipeline did not curate directions.

1. UDP-galactose:beta-D-glucosyl-(1<->1)-ceramide beta-1,4-galactosyltransferase (MNXR57570_i), EC 2.4.1.274, 2.4.1.275
   H(+) + UDP + lactosyl-N-acylsphingosine ⇌ beta-D-glucosyl-(1<->1)-ceramide + UDP-alpha-D-galactose  (intracellular)
   Genes: bgaS [TK1761]

2. R06099 (MNXR59478_i), EC 3.2.1.23
   H2O + lactosyl-N-acylsphingosine ⇌ beta-D-glucosyl-(1<->1)-ceramide + D-galactopyranose  (intracellular)
   Genes: bgaS [TK1761]